Cholesterol metabolism in Escherichia coli KTE89
Subsystem of AGORA2 Escherichia coli KTE89, a genome-scale metabolic model of Escherichia coli KTE89, version 2.01. It holds 5 reactions and 5 genes.

1. Dimethylallyltranstransferase (DMATT), EC 2.5.1.1
   Dimethylallyl diphosphate + Isopentenyl diphosphate => Geranyl diphosphate + Diphosphate  (cytosol)
   Genes: A1W9_RS21965 and unknown gene and (A1W9_RS07390 or WP_001047347.1) and unknown gene

2. Geranyltranstransferase (GRTT), EC 2.5.1.10
   Geranyl diphosphate + Isopentenyl diphosphate => Farnesyl diphosphate + Diphosphate  (cytosol)
   Genes: (A1W9_RS21965 and unknown genes and (A1W9_RS07390 or WP_001047347.1)) or A1W9_RS21965

3. Farnesyltranstransferase (FRTT), EC 2.5.1.29
   Farnesyl diphosphate + Isopentenyl diphosphate => 2-trans,6-trans,10-trans-geranylgeranyl diphosphate(3-) + Diphosphate  (cytosol)
   Genes: WP_001047347.1 or A1W9_RS07390

4. Farnesyltranstransferase (Trans, Trans, Cis-Geranylgeranyl Diphosphate-Generating) (FT), EC 2.5.1.-
   Farnesyl diphosphate + Isopentenyl diphosphate => Diphosphate + trans,trans,cis-Geranylgeranyl diphosphate  (cytosol)
   Genes: A1W9_RS00140

5. Squalene epoxidase (nad[c]) (SQLE)
   H+ + NADH + O2 + squalene => (S)-2,3-epoxysqualene + H2O + NAD+  (cytosol)
   Genes: WP_001298417.1

Genes: A1W9_RS21965, A1W9_RS07390, WP_001047347.1, A1W9_RS00140, WP_001298417.1